Organism: Mus musculus
Category: Metabolite Pathway / Metabolic
Propagated by homology from SMP0017533

## Summary
A triglyceride (TG, triacylglycerol, TAG, or triacylglyceride) is an ester derived from glycerol and three fatty acids. Triglycerides are the main constituents of body fat in humans and other animals, as well as vegetable fat. They are also present in the blood to enable the bidirectional transference of adipose fat and blood glucose from the liver, and are a major component of human skin oils (Wikipedia). De novo biosynthesis of triglycerides is also known as the phosphatidic acid pathway, and it is mainly associated with the liver and adipose tissue. All membrane-localized enzymes are coloured dark green in the image. First, dihydroxyacetone phosphate (or glycerone phosphate) from glycolysis is used by the cytosolic enzyme glycerol-3-phosphate dehydrogenase [NAD(+)] to synthesize sn-glycerol 3-phosphate. Second, the mitochondrial outer membrane enzyme glycerol-3-phosphate acyltransferase esterifies an acyl-group to the sn-1 position of sn-glycerol 3-phosphate to form 1-acyl-sn-glycerol 3-phosphate (lysophosphatidic acid or LPA). The next three steps are localized to the endoplasmic reticulum membrane. The enzyme 1-acyl-sn-glycerol-3-phosphate acyltransferase converts LPA into phosphatidic acid (1,2-diacyl-sn-glycerol 3-phosphate) by esterifying an acyl-group to the sn-2 position of the glycerol backbone. Next, magnesium-dependent phosphatidate phosphatase catalyzes the conversion of phosphatidic acid into diacylglycerol. Last, the enzyme diacylglycerol O-acyltransferase synthesizes triacylglycerol from diacylglycerol and a fatty acyl-CoA.

## Proteins
Diacylglycerol O-acyltransferase 1 (Dgat1, Q9Z2A7); Glycerol-3-phosphate acyltransferase 1, mitochondrial (Gpam, Q61586); Phosphatidate phosphatase LPIN1 (Lpin1, Q91ZP3); 1-acyl-sn-glycerol-3-phosphate acyltransferase beta (Agpat2, Q8K3K7); Glycerol-3-phosphate dehydrogenase [NAD(+)], cytoplasmic (Gpd1, P13707)

## Metabolites
Coenzyme A; DG(15:0/20:4(8Z,11Z,14Z,17Z)/0:0); Dihydroxyacetone phosphate; Eicosapentaenoyl-CoA; Eicosatetraenoyl-CoA; Glycerol 3-phosphate; Hydrogen Ion; LPA(15:0/0:0); NAD; NADH; PA(15:0/20:4(8Z,11Z,14Z,17Z)); Pentadecanoyl-CoA; Phosphate; TG(15:0/20:4(8Z,11Z,14Z,17Z)/20:5(5Z,8Z,11Z,14Z,17Z)); Water

## Reactions
1. NADH + Dihydroxyacetone phosphate + Hydrogen Ion => NAD + Glycerol 3-phosphate; catalyst: Glycerol-3-phosphate dehydrogenase [NAD(+)], cytoplasmic (Gpd1)
2. Pentadecanoyl-CoA + Glycerol 3-phosphate => Coenzyme A + LPA(15:0/0:0); catalyst: Glycerol-3-phosphate acyltransferase 1, mitochondrial (Gpam)
3. Transport: LPA(15:0/0:0) [Mitochondrial Outer Membrane] => LPA(15:0/0:0) [Endoplasmic Reticulum Membrane]
4. LPA(15:0/0:0) + Eicosatetraenoyl-CoA => Coenzyme A + PA(15:0/20:4(8Z,11Z,14Z,17Z)); catalyst: 1-acyl-sn-glycerol-3-phosphate acyltransferase beta (Agpat2)
5. Water + PA(15:0/20:4(8Z,11Z,14Z,17Z)) => DG(15:0/20:4(8Z,11Z,14Z,17Z)/0:0) + Phosphate; catalyst: Phosphatidate phosphatase LPIN1 (Lpin1)
6. DG(15:0/20:4(8Z,11Z,14Z,17Z)/0:0) + Eicosapentaenoyl-CoA => Coenzyme A + TG(15:0/20:4(8Z,11Z,14Z,17Z)/20:5(5Z,8Z,11Z,14Z,17Z)); catalyst: Diacylglycerol O-acyltransferase 1 (Dgat1)

## Linked pathways
Glycolysis via Dihydroxyacetone phosphate

## References
PMID 8944226, PMID 3027100, PMID 3755721, PMID 3015943, PMID 11792863, PMID 11138012, PMID 16141072

Pathway: De Novo Triacylglycerol Biosynthesis TG(15:0/20:4(8Z,11Z,14Z,17Z)/20:5(5Z,8Z,11Z,14Z,17Z)) (SMP0065057, PW066067)